One subsystem of 2702.165 (emmamglass/bacterialvaginosis_interactions), a genome-scale metabolic model of Gardnerella vaginalis: 34 reactions and 5 genes.
The model file names no subsystems; reactions are grouped by the subsystem or pathway that their identifiers have in BiGG, VMH, KEGG or MetaCyc, so a group may be only a fragment of its pathway.
Identifiers like gvh:HMPREF9231_0834 are KEGG genes, often of other species, which seem to stand in for this genome's matching genes.

- Palmitate + ATP + CoA → AMP + Palmitoyl-CoA + PPi + H+ in the cytosol. Acyl-Coenzyme A Ligase (EC 6.2.1.3), encoded by gvh:HMPREF9231_0834 or gvg:HMPREF0421_20952 or gvg:HMPREF0421_20805.
- CoA + H+ + hexadecanoyl-acp ⇌ Palmitoyl-CoA + ACP in the cytosol. [Acyl-Carrier-Protein] Acetyltransferase, no gene assigned.
- Myristoyl-ACP + Malonyl-acyl-carrierprotein- ⇌ 3-oxohexadecanoyl-acp + CO2 + ACP in the cytosol. 3-oxoacyl-[acyl-carrier-protein] synthase (EC 2.3.1.179, 2.3.1.180, 2.3.1.41), encoded by gvg:HMPREF0421_21228.
- R-3-hydroxypalmitoyl-acyl-carrierprotein- + NADP + 2 H+ ⇌ NADPH + 3-oxohexadecanoyl-acp in the cytosol. (3R)-3-Hydroxypalmitoyl-[acyl-carrier-protein]:NADP+ oxidoreductase (EC 1.1.1.100, 2.3.1.85, 2.3.1.86), encoded by gvg:HMPREF0421_21228.
- Acetyl-ACP + Malonyl-acyl-carrierprotein- ⇌ Acetoacetyl-ACP + CO2 + ACP in the cytosol. Acetoacetyl-[Acyl-Carrier Protein] Synthase (EC 2.3.1.179, 2.3.1.180, 2.3.1.41), encoded by gvg:HMPREF0421_21228.
- (R)-3-Hydroxybutanoyl-[acyl-carrier protein] + NADP ⇌ NADPH + Acetoacetyl-ACP in the cytosol. (3R)-3-Hydroxybutanoyl-[acyl-carrier protein]:NADP+ oxidoreductase (EC 1.1.1.100, 2.3.1.85, 2.3.1.86), encoded by gvg:HMPREF0421_21228.
- hexadecanoyl-acp + H+ + Malonyl-acyl-carrierprotein- ⇌ 3-Oxostearoyl-[acp] + CO2 + ACP in the cytosol. 3-Oxoacyl-[Acyl-Carrier-Protein] Synthase Homolog (EC 2.3.1.-, 2.3.1.179, 2.3.1.41), encoded by gvg:HMPREF0421_21228.
- Dodecanoyl-ACP + Malonyl-acyl-carrierprotein- ⇌ CO2 + 3-oxotetradecanoyl-acp + ACP in the cytosol. Beta-Ketoacyl-Acp Synthetase (EC 2.3.1.179, 2.3.1.180, 2.3.1.41), encoded by gvg:HMPREF0421_21228.
- HMA + NADP ⇌ 3-oxotetradecanoyl-acp + NADPH in the cytosol. 3-Oxo-Meristoyl-[Acyl-Carrier Protein] Reductase (EC 1.1.1.100, 2.3.1.85, 2.3.1.86), encoded by gvg:HMPREF0421_21228.
- Decanoyl-ACP + Malonyl-acyl-carrierprotein- ⇌ CO2 + 3-oxododecanoyl-acp + ACP in the cytosol. 3-oxo-dodecanoyl-[acyl-carrier protein] synthase (EC 2.3.1.179, 2.3.1.180, 2.3.1.41), encoded by gvg:HMPREF0421_21228.
- D-3-Hydroxydodecanoyl-[acp] + NADP ⇌ 3-oxododecanoyl-acp + NADPH in the cytosol. 3-Oxo-Dodecanoyl-[Acyl-Carrier Protein] Reductase (EC 1.1.1.100, 2.3.1.85, 2.3.1.86), encoded by gvg:HMPREF0421_21228.
- H+ + Malonyl-CoA + ACP ⇌ CoA + Malonyl-acyl-carrierprotein- in the cytosol. FabD (EC 2.3.1.39, 2.3.1.85, 2.3.1.86), encoded by gvg:HMPREF0421_21228.
- Octanoyl-ACP + Malonyl-acyl-carrierprotein- ⇌ 3-oxodecanoyl-acp + CO2 + ACP in the cytosol. 3-oxo-decanoyl-[acyl-carrier protein] synthase (EC 2.3.1.179, 2.3.1.180, 2.3.1.41), encoded by gvg:HMPREF0421_21228.
- (R)-3-Hydroxydecanoyl-[acyl-carrier protein] + NADP ⇌ NADPH + H+ + 3-oxodecanoyl-acp in the cytosol. (3R)-3-Hydroxydecanoyl-[acyl-carrier-protein]:NADP+ oxidoreductase (EC 1.1.1.100, 2.3.1.85, 2.3.1.86), encoded by gvg:HMPREF0421_21228.
- Acetyl-CoA + ACP ⇌ CoA + Acetyl-ACP in the cytosol. 3-oxoacyl-[acyl-carrier-protein] synthase III, beta-ketoacyl-ACP synthase III / 3-ketoacyl-acyl carrier protein synthase III (KAS III) (EC 2.3.1.179, 2.3.1.180, 2.3.1.38), encoded by gvg:HMPREF0421_21228.
- Butyryl-ACP + Malonyl-acyl-carrierprotein- ⇌ 3-Oxohexanoyl-[acp] + CO2 + ACP in the cytosol. 3-oxo-hexanoyl-[acyl-carrier protein] synthase (EC 2.3.1.179, 2.3.1.180, 2.3.1.41), encoded by gvg:HMPREF0421_21228.
- NADP + D-3-Hydroxyhexanoyl-[acp] ⇌ NADPH + 3-Oxohexanoyl-[acp] in the cytosol. 3-Hydroxyhexanoyl-[Acyl-Carrier Protein] Reductase (EC 1.1.1.100, 2.3.1.85, 2.3.1.86), encoded by gvg:HMPREF0421_21228.
- H+ + Hexanoyl-ACP + Malonyl-acyl-carrierprotein- ⇌ CO2 + 3-oxooctanoyl-acp + ACP in the cytosol. 3-oxo-octanoyl-[acyl-carrier protein] synthase (EC 2.3.1.179, 2.3.1.180, 2.3.1.41), encoded by gvg:HMPREF0421_21228.
- (R)-3-Hydroxyoctanoyl-[acyl-carrier protein] + NADP ⇌ 3-oxooctanoyl-acp + NADPH + H+ in the cytosol. (3R)-3-Hydroxyoctanoyl-[acyl-carrier-protein]:NADP+ oxidoreductase (EC 1.1.1.100, 2.3.1.85, 2.3.1.86), encoded by gvg:HMPREF0421_21228.
- ATP + Acetyl-CoA + H2CO3 → Malonyl-CoA + ADP + Phosphate + H+ in the cytosol. ACCOACr (EC 6.4.1.2), encoded by gvg:HMPREF0421_21230.
- Dodecanoyl-ACP + NAD ⇌ (2E)-Dodecenoyl-[acp] + NADH + 2 H+ in the cytosol. Trans Dodec-2-Enoyl-[Acp] Reductase (EC 1.3.1.9, 2.3.1.86), encoded by gvg:HMPREF0421_21228.
- D-3-Hydroxydodecanoyl-[acp] ⇌ H2O + (2E)-Dodecenoyl-[acp] in the cytosol. Fatty-Acid Synthase (EC 2.3.1.85, 2.3.1.86, 4.2.1.58), encoded by gvg:HMPREF0421_21228.
- Decanoyl-ACP + NAD ⇌ (2E)-Decenoyl-[acp] + NADH + 2 H+ in the cytosol. 2enoyl-acp reductase (c10:0) (EC 1.3.1.9, 2.3.1.86), encoded by gvg:HMPREF0421_21228.
- (R)-3-Hydroxydecanoyl-[acyl-carrier protein] ⇌ H2O + H+ + (2E)-Decenoyl-[acp] in the cytosol. Fatty-Acid Synthase (EC 2.3.1.85, 2.3.1.86, 4.2.1.58), encoded by gvg:HMPREF0421_21228.
- (R)-3-Hydroxyoctanoyl-[acyl-carrier protein] ⇌ (2E)-Octenoyl-[acp] + H2O in the cytosol. Fatty-Acid Synthase (EC 2.3.1.85, 2.3.1.86, 4.2.1.58), encoded by gvg:HMPREF0421_21228.
- Octanoyl-ACP + NAD ⇌ NADH + H+ + (2E)-Octenoyl-[acp] in the cytosol. Trans Oct-2-Enoyl-[Acp] Reductase (EC 1.3.1.9, 2.3.1.86), encoded by gvg:HMPREF0421_21228.
- HMA ⇌ (2E)-Tetradecenoyl-[acp] + H2O in the cytosol. Fatty-Acid Synthase (EC 2.3.1.85, 2.3.1.86, 4.2.1.59), encoded by gvg:HMPREF0421_21228.
- NAD + Myristoyl-ACP ⇌ NADH + 2 H+ + (2E)-Tetradecenoyl-[acp] in the cytosol. C-acyltransferase(decarboxylating, oxoacyl- and enoyl-reducing) (EC 1.3.1.9, 2.3.1.86), encoded by gvg:HMPREF0421_21228.
- NAD + hexadecanoyl-acp ⇌ (2E)-Hexadecenoyl-[acp] + NADH + H+ in the cytosol. 2enoyl-acp reductase (c16:0) (EC 1.3.1.9, 2.3.1.86), encoded by gvg:HMPREF0421_21228.
- 2 H+ + R-3-hydroxypalmitoyl-acyl-carrierprotein- ⇌ H2O + (2E)-Hexadecenoyl-[acp] in the cytosol. Fatty-Acid Synthase (EC 2.3.1.85, 2.3.1.86, 4.2.1.61), encoded by gvg:HMPREF0421_21228.
- Hexanoyl-ACP + NAD ⇌ (2E)-Hexenoyl-[acp] + NADH + H+ in the cytosol. Trans Hex-2-Enoyl-[Acp]-Reductase (EC 1.3.1.9, 2.3.1.86), encoded by gvg:HMPREF0421_21228.
- D-3-Hydroxyhexanoyl-[acp] ⇌ H2O + (2E)-Hexenoyl-[acp] in the cytosol. Fatty-Acid Synthase (EC 2.3.1.85, 2.3.1.86, 4.2.1.58), encoded by gvg:HMPREF0421_21228.
- Butyryl-ACP + NAD ⇌ But-2-enoyl-[acyl-carrier protein] + NADH + 2 H+ in the cytosol. 2enoyl-acp reductase (c4:0) (EC 1.3.1.9, 2.3.1.86), encoded by gvg:HMPREF0421_21228.
- (R)-3-Hydroxybutanoyl-[acyl-carrier protein] ⇌ H2O + But-2-enoyl-[acyl-carrier protein] in the cytosol. Crotonoyl-[Acyl-Carrier-Protein] Hydratase (EC 4.2.1.58), encoded by gvg:HMPREF0421_21228.

Subsystem: Fatty acid biosynthesis